SRR9205822.asm1 (Gibbons-Lab/2021_microbiome_course_data): Polyprenyl Metabolism
Organism: an organism or community that the file does not name
8 reactions and 4 genes.
The model file names no subsystems; reactions are grouped by the subsystem or pathway that their identifiers have in BiGG, VMH, KEGG or MetaCyc, so a group may be only a fragment of its pathway.

1. HMEDS
   2-C-methyl-D-erythritol 2,4-cyclodiphosphate + 2 Reduced ferredoxin => 2 Oxidized ferredoxin + H2O + Hmbpp c  (cytosol)
   Genes: k141_62_44

2. HMEDR
   2 H+ + Hmbpp c + NADH => H2O + Isopentenyl diphosphate + NAD+  (cytosol)
   Genes: k141_63_110

3. DCPDPS
   Farnesyl diphosphate + 7 Isopentenyl diphosphate => (E,E,E,E,E,E,E,Z,Z) Decaprenyl diphosphate + 7 Diphosphate  (cytosol)

4. UDPDPS2
   (E,E,E,E,E,E,E,Z,Z) Decaprenyl diphosphate + Isopentenyl diphosphate + H+ => Diphosphate + Undecaprenyl diphosphate  (cytosol)
   Genes: k141_95_271

5. Decaprenyl synthase (DPPS), EC 2.5.1.91
   Farnesyl diphosphate + 7 Isopentenyl diphosphate => All trans Decaprenyl diphosphate + 7 Diphosphate  (cytosol)
   Genes: k141_26_16 or k141_95_271

6. Undecaprenyl-diphosphate synthase (UDPDPS)
   All trans Decaprenyl diphosphate + Isopentenyl diphosphate + H+ => Diphosphate + Undecaprenyl diphosphate  (cytosol)
   Genes: k141_95_271

7. IPDPUDCT
   Geranylgeranyl diphosphate + 7 Isopentenyl diphosphate + H+ => 7 Diphosphate + Undecaprenyl diphosphate  (cytosol)
   Genes: k141_95_271

8. 2C-methyl-D-erythritol 2,4 cyclodiphosphate dehydratase (MECDPDH)
   2-C-methyl-D-erythritol 2,4-cyclodiphosphate + H+ => 1-hydroxy-2-methyl-2-(E)-butenyl 4-diphosphate + H2O  (cytosol)
   Genes: k141_62_44